Path2Models BMID000000142476: Tryptophan metabolism
Organism: Myxococcus stipitatus (strain DSM 14675 / JCM 12634 / Mx s8)
24 reactions and 31 genes.
The model assigns no subsystems; reactions are grouped by the KEGG pathway of their KEGG reaction, so a group may be only a fragment of its pathway. Arrows are two-way because the pipeline did not curate directions.

reaction | equation | compartment | EC | gene rule | PMID
(S)-3-Hydroxybutanoyl-CoA hydro-lyase | H2O + crotonoyl-CoA(4-) ⇌ (S)-3-hydroxybutanoyl-CoA(4-) | intracellular | 4.2.1.-, 4.2.1.116, 4.2.1.17, 4.2.1.55 | MYSTI_02330 or MYSTI_03104 or MYSTI_04827 or MYSTI_04978 or MYSTI_05936 or MYSTI_06445 or MYSTI_04116 | -
(S)-3-Hydroxybutanoyl-CoA:NAD+ oxidoreductase | H(+) + NADH(2-) + acetoacetyl-CoA(4-) ⇌ (S)-3-hydroxybutanoyl-CoA(4-) + NAD(+) | intracellular | 1.1.1.157, 1.1.1.211, 1.1.1.35 | MYSTI_04978 or MYSTI_05635 or MYSTI_05936 or MYSTI_04115 | -
2-oxoadipate dehydrogenase complex | CoA + 2-oxoadipate(2-) + NAD(+) ⇌ NADH(2-) + CO(2) + glutaryl-CoA(5-) | intracellular | 1.2.1.52, 1.2.4.2, 1.8.1.4, 2.3.1.61 | MYSTI_06662 | -
Glutaryl-CoA:(acceptor) 2,3-oxidoreductase (decarboxylating) | CO(2) + crotonoyl-CoA(4-) + a reduced electron-transfer flavoprotein ⇌ Electron-transferring flavoprotein + glutaryl-CoA(5-) | intracellular | 1.3.8.6, 1.3.99.7 | MYSTI_01433 | -
2-Amino-3-carboxymuconate semialdehyde carboxy-lyase | 2 H(+) + cis,cis-2-amino-3-(3-oxoprop-1-enyl)but-2-enedioate ⇌ CO(2) + 2-aminomuconic 6-semialdehyde | intracellular | 4.1.1.45 | MYSTI_00936 | -
2-Aminomuconate semialdehyde:NAD+ 6-oxidoreductase | H2O + 2-aminomuconic 6-semialdehyde + NAD(+) ⇌ 2 H(+) + NADH(2-) + 2-Aminomuconate | intracellular | 1.2.1.32 | MYSTI_00939 | -
2-aminomuconate aminohydrolase | H(+) + H2O + 2-Aminomuconate ⇌ H(+) + NH4(+) + (3E)-2-oxohex-3-enedioate | intracellular | 3.5.99.5 | MYSTI_00938 | -
5-Hydroxykynurenamine:oxygen oxidoreductase(deaminating)(flavin-containing) | H2O + 5-hydroxykynurenamine + dioxygen ⇌ NH4(+) + H2O + hydrogen peroxide + quinoline-4,6-diol | intracellular | 1.4.3.4 | MYSTI_02030 | -
L-tryptophan indole-lyase (deaminating; pyruvate-forming) | H2O + L-tryptophan zwitterion ⇌ NH4(+) + pyruvate + indole | intracellular | 4.1.99.1 | MYSTI_00930 | -
3-Hydroxykynurenamine:oxygen oxidoreductase(deaminating)(flavin-containing) | dioxygen + 3-Hydroxykynurenamine ⇌ NH4(+) + hydrogen peroxide + quinoline-4,8-diol | intracellular | 1.4.3.4 | MYSTI_02030 | -
5-Hydroxytryptamine:oxygen oxidoreductase(deaminating)(flavin-containing) | H(+) + H2O + serotonin + dioxygen ⇌ H(+) + (5-hydroxyindol-3-yl)acetaldehyde + NH4(+) + hydrogen peroxide | intracellular | 1.4.3.21, 1.4.3.22, 1.4.3.4 | MYSTI_02030 | -
Tryptamine:oxygen oxidoreductase(deaminating) | H(+) + H2O + dioxygen + tryptaminium ⇌ H(+) + NH4(+) + hydrogen peroxide + indole-3-acetaldehyde | intracellular | 1.4.3.21, 1.4.3.22, 1.4.3.4 | MYSTI_02030 | -
Indole-3-acetamide amidohydrolase | H2O + indole-3-acetamide ⇌ NH4(+) + indole-3-acetate | intracellular | 3.5.1.4 | MYSTI_03332 or MYSTI_04407 or MYSTI_07000 | -
Acetyl-CoA:acetyl-CoA C-acetyltransferase | CoA + acetoacetyl-CoA(4-) ⇌ 2 acetyl-CoA(4-) | intracellular | 2.3.1.16, 2.3.1.9 | MYSTI_04126 or MYSTI_04819 or MYSTI_04977 or MYSTI_06123 | -
R02670 | 2 H(+) + 2 hydrogen peroxide + 2 superoxide + Cinnavalininate ⇌ 2 3-hydroxyanthranilate + 4 dioxygen | intracellular | 1.11.1.21, 1.11.1.6 | MYSTI_04878 | -
3-Hydroxyanthranilate:oxygen 3,4-oxidoreductase (decyclizing) | H(+) + cis,cis-2-amino-3-(3-oxoprop-1-enyl)but-2-enedioate ⇌ 3-hydroxyanthranilate + dioxygen | intracellular | 1.13.11.6 | MYSTI_00937 | -
3-Hydroxy-L-kynurenine hydrolase | H2O + 3-hydroxy-L-kynurenine zwitterion ⇌ H(+) + L-alanine zwitterion + 3-hydroxyanthranilate | intracellular | 3.7.1.3 | MYSTI_00935 | -
Formylkynurenine hydrolase | H(+) + N-formylanthranilate + L-alanine zwitterion ⇌ N-formyl-L-kynurenine zwitterion + H2O | intracellular | 3.7.1.3 | MYSTI_00935 | -
N-Formyl-L-kynurenine amidohydrolase | H(+) + L-kynurenine zwitterion + formate ⇌ N-formyl-L-kynurenine zwitterion + H2O | intracellular | 3.5.1.9 | MYSTI_06086 | -
L-tryptophan:oxygen 2,3-oxidoreductase (decyclizing) | dioxygen + L-tryptophan zwitterion ⇌ N-formyl-L-kynurenine zwitterion | intracellular | 1.13.11.11, 1.13.11.52 | MYSTI_00707 or MYSTI_08055 | -
L-Kynurenine hydrolase | H2O + L-kynurenine zwitterion ⇌ H(+) + anthranilate + L-alanine zwitterion | intracellular | 3.7.1.3 | MYSTI_00935 | -
N-Formylanthranilate amidohydrolase | H2O + N-formylanthranilate ⇌ H(+) + anthranilate + formate | intracellular | 3.5.1.9 | MYSTI_06086 | -
Aryl-formylamine amidohydrolase | H2O + 5-hydroxy-N-formylkynurenine ⇌ H(+) + 5-hydroxy-L-kynurenine + formate | intracellular | 3.5.1.9 | MYSTI_06086 | -
L-Kynurenine,NADPH:oxygen oxidoreductase (3-hydroxylating) | H2O + NADP(+) + 3-hydroxy-L-kynurenine zwitterion ⇌ H(+) + L-kynurenine zwitterion + dioxygen + NADPH | intracellular | 1.14.13.9 | MYSTI_00934 or MYSTI_01836 | -

Genes: MYSTI_04978, MYSTI_05635, MYSTI_05936, MYSTI_04115, MYSTI_02330, MYSTI_03104, MYSTI_04827, MYSTI_06445, MYSTI_04116, MYSTI_04126, MYSTI_04819, MYSTI_04977, MYSTI_06123, MYSTI_01433, MYSTI_04878, MYSTI_02030, MYSTI_06086, MYSTI_06662, MYSTI_00939, MYSTI_00936, MYSTI_00937, MYSTI_00935, MYSTI_00934, MYSTI_01836, MYSTI_00707, MYSTI_08055, MYSTI_00930, MYSTI_03332, MYSTI_04407, MYSTI_07000, MYSTI_00938